A KEGG organism pathway
Organism: Aggregatibacter actinomycetemcomitans 624 (Prokaryotes > Bacteria > other Gammaproteobacteria > Aggregatibacter) (part 5 of 5)
The steps and any description are KEGG's general ones. This genome's genes are matched to them by orthology.

## Further reactions
- Biotinyl-5'-AMP <=> Holo-[carboxylase]. Biotinyl-5'-AMP + Apo-[carboxylase] <=> AMP + Holo-[carboxylase] (R05145, EC 6.3.4.15). Catalysed by BirA family transcriptional regulator, biotin operon repressor / biotin---[acetyl-CoA-carboxylase] ligase: ACT75_10420.
- HCO3- <=> CO2. HCO3- + H+ <=> CO2 + H2O (R10092, EC 4.2.1.1). Catalysed by carbonic anhydrase: ACT75_01885.
- Starch <=> Dextrin. Starch <=> Dextrin + Maltose (R02112, EC 3.2.1.1). Catalysed by alpha-amylase: malS (ACT75_11050).
- Maltodextrin <=> Maltose. Maltodextrin + H2O <=> Maltose (R11262, EC 3.2.1.1). Catalysed by alpha-amylase: malS.
- Maltose <=> D-Glucose. Maltose + H2O <=> 2 D-Glucose (R00028, EC 3.2.1.20). Catalysed by alpha-glucosidase: ACT75_03500.
- Maltose <=> D-Glucose. Amylose + n D-Glucose <=> n Maltose (R05196, EC 2.4.1.25). Catalysed by 4-alpha-glucanotransferase: ACT75_01240.
- Tetrahydrobiopterin <=> 7,8-Dihydrobiopterin. Tetrahydrobiopterin + NADP+ <=> 7,8-Dihydrobiopterin + NADPH + H+ (R11765, EC 1.5.1.3). Catalysed by dihydrofolate reductase: ACT75_05770.
- N-Acetylneuraminate <=> N-Acetyl-D-mannosamine. N-Acetylneuraminate <=> N-Acetyl-D-mannosamine + Pyruvate (R01811, EC 4.1.3.3). Catalysed by N-acetylneuraminate lyase: ACT75_01610.
- S-(Hydroxymethyl)glutathione <=> S-Formylglutathione. S-(Hydroxymethyl)glutathione + NAD+ <=> S-Formylglutathione + NADH + H+ (R06983, EC 1.1.1.284). Catalysed by S-(hydroxymethyl)glutathione dehydrogenase / alcohol dehydrogenase: ACT75_05650.
- S-Formylglutathione <=> Formate. S-Formylglutathione + H2O <=> Formate + Glutathione (R00527, EC 3.1.2.12). Catalysed by S-formylglutathione hydrolase: ACT75_05655.
- Trimethylamine <=> Trimethylamine N-oxide. Trimethylamine + 2 Ferricytochrome c + H2O <=> Trimethylamine N-oxide + 2 Ferrocytochrome c + 2 H+ (R02560, EC 1.7.2.3). Catalysed by trimethylamine-N-oxide reductase (cytochrome c): ACT75_00360.
- Molybdoenzyme molybdenum cofactor <=> Guanylyl molybdenum cofactor. Molybdoenzyme molybdenum cofactor + GTP <=> Guanylyl molybdenum cofactor + Diphosphate (R11581, EC 2.7.7.77). Catalysed by molybdenum cofactor guanylyltransferase: ACT75_08335.
- Propanoate <=> Propanoyl phosphate. ATP + Propanoate <=> ADP + Propanoyl phosphate (R01353, EC 2.7.2.1). Catalysed by acetate kinase: ACT75_01255.
- D-Tagatose 6-phosphate <=> D-Tagatose 1,6-bisphosphate. D-Tagatose 6-phosphate + ATP <=> D-Tagatose 1,6-bisphosphate + ADP (R03236, EC 2.7.1.11). Catalysed by 6-phosphofructokinase 1: ACT75_03035.
- D-Tagatose 1,6-bisphosphate <=> D-Glyceraldehyde 3-phosphate. D-Tagatose 1,6-bisphosphate <=> Glycerone phosphate + D-Glyceraldehyde 3-phosphate (R01069, EC 4.1.2.40). Catalysed by tagatose 1,6-diphosphate aldolase: ACT75_10790.
- D-Tagatose 6-phosphate <=> D-Tagatose 1,6-bisphosphate. CTP + D-Tagatose 6-phosphate <=> CDP + D-Tagatose 1,6-bisphosphate (R03237, EC 2.7.1.11). Catalysed by 6-phosphofructokinase 1: ACT75_03035.
- D-Tagatose 6-phosphate <=> D-Tagatose 1,6-bisphosphate. UTP + D-Tagatose 6-phosphate <=> UDP + D-Tagatose 1,6-bisphosphate (R03238, EC 2.7.1.11). Catalysed by 6-phosphofructokinase 1: ACT75_03035.
- D-Tagatose 6-phosphate <=> D-Tagatose 1,6-bisphosphate. ITP + D-Tagatose 6-phosphate <=> IDP + D-Tagatose 1,6-bisphosphate (R03239, EC 2.7.1.11). Catalysed by 6-phosphofructokinase 1: ACT75_03035.
- myo-Inositol 4-phosphate <=> myo-Inositol. myo-Inositol 4-phosphate + H2O <=> myo-Inositol + Orthophosphate (R01186, EC 3.1.3.25). Catalysed by myo-inositol-1(or 4)-monophosphatase: ACT75_01120, ACT75_09190.
- 5-Hydroxy-N-formylkynurenine <=> 5-Hydroxykynurenine. 5-Hydroxy-N-formylkynurenine + H2O <=> 5-Hydroxykynurenine + Formate (R04911, EC 3.5.1.9). Catalysed by arylformamidase: ACT75_08410.
- 3,4-Dihydroxymandelaldehyde <=> 3,4-Dihydroxyphenylethyleneglycol. 3,4-Dihydroxyphenylethyleneglycol + NAD+ <=> 3,4-Dihydroxymandelaldehyde + NADH + H+ (R04880, EC 1.1.1.1). Catalysed by S-(hydroxymethyl)glutathione dehydrogenase / alcohol dehydrogenase: ACT75_05650; acetaldehyde dehydrogenase / alcohol dehydrogenase: ACT75_02210.
- 3'-Phosphoadenylyl sulfate <=> Adenylyl sulfate. 3'-Phosphoadenylyl sulfate + H2O <=> Adenylyl sulfate + Orthophosphate (R00508, EC 3.1.3.7). Catalysed by 3'(2'), 5'-bisphosphate nucleotidase: ACT75_04145.
- Galactitol <=> Galactitol 1-phosphate. Galactitol + Protein N(pi)-phospho-L-histidine <=> Galactitol 1-phosphate + Protein histidine (R05570, EC 2.7.1.200). Catalysed by galactitol PTS system EIIC component: ACT75_10795.
- Galactitol 1-phosphate <=> D-Tagatose 6-phosphate. Galactitol 1-phosphate + NAD+ <=> D-Tagatose 6-phosphate + NADH + H+ (R05571, EC 1.1.1.251). Catalysed by galactitol-1-phosphate 5-dehydrogenase: ACT75_10800.
- sn-Glycerol 3-phosphate <=> Glycerone phosphate. sn-Glycerol 3-phosphate + NAD+ <=> Glycerone phosphate + NADH + H+ (R00842, EC 1.1.1.94). Catalysed by glycerol-3-phosphate dehydrogenase (NAD(P)+): ACT75_06025.
- sn-Glycerol 3-phosphate <=> Glycerone phosphate. sn-Glycerol 3-phosphate + NADP+ <=> Glycerone phosphate + NADPH + H+ (R00844, EC 1.1.1.94). Catalysed by glycerol-3-phosphate dehydrogenase (NAD(P)+): ACT75_06025.
- sn-Glycerol 3-phosphate <=> Glycerone phosphate. sn-Glycerol 3-phosphate + FAD <=> Glycerone phosphate + FADH2 (R00848, EC 1.1.5.3). Catalysed by glycerol-3-phosphate dehydrogenase: ACT75_01855.
- sn-Glycerol 3-phosphate <=> 1-Acyl-sn-glycerol 3-phosphate. Acyl phosphate + sn-Glycerol 3-phosphate <=> 1-Acyl-sn-glycerol 3-phosphate + Orthophosphate (R12241, EC 2.3.1.275). Catalysed by acyl phosphate:glycerol-3-phosphate acyltransferase: ACT75_03320.
- 1,2-Diacyl-sn-glycerol <=> Phosphatidate. ATP + 1,2-Diacyl-sn-glycerol <=> ADP + Phosphatidate (R02240, EC 2.7.1.107). Catalysed by diacylglycerol kinase (ATP): ACT75_05320.
- N-Acetyl-D-glucosamine 6-phosphate <=> D-Glucosamine 6-phosphate. N-Acetyl-D-glucosamine 6-phosphate + H2O <=> D-Glucosamine 6-phosphate + Acetate (R02059, EC 3.5.1.25). Catalysed by N-acetylglucosamine-6-phosphate deacetylase: nagA (ACT75_01600).
- N-Acetyl-D-glucosamine 6-phosphate <=> N-Acetyl-D-mannosamine 6-phosphate (R02087, EC 5.1.3.9). Catalysed by N-acylglucosamine-6-phosphate 2-epimerase: ACT75_01625.
- N-Acetyl-D-glucosamine 6-phosphate <=> N-Acetylmuramic acid 6-phosphate. (R)-Lactate + N-Acetyl-D-glucosamine 6-phosphate <=> N-Acetylmuramic acid 6-phosphate + H2O (R08555, EC 4.2.1.126). Catalysed by N-acetylmuramic acid 6-phosphate etherase: ACT75_06125.
- Globotriaosylceramide <=> Globoside. H2O + Globoside <=> N-Acetyl-D-galactosamine + Globotriaosylceramide (R05963, EC 3.2.1.52). Catalysed by hexosaminidase: ACT75_07730.
- GM3 <=> GM2. GM2 + H2O <=> GM3 + N-Acetyl-D-galactosamine (R06004, EC 3.2.1.52). Catalysed by hexosaminidase: ACT75_07730.
- CDP-diacylglycerol <=> Phosphatidylglycerophosphate. CDP-diacylglycerol + sn-Glycerol 3-phosphate <=> CMP + Phosphatidylglycerophosphate (R01801, EC 2.7.8.5). Catalysed by CDP-diacylglycerol---glycerol-3-phosphate 3-phosphatidyltransferase: ACT75_02555.
- Phosphatidylglycerophosphate <=> Phosphatidylglycerol. Phosphatidylglycerophosphate + H2O <=> Phosphatidylglycerol + Orthophosphate (R02029, EC 3.1.3.27). Catalysed by phosphatidylglycerophosphatase A: ACT75_10985; phosphatidylglycerophosphatase B: ACT75_10195.
- Cardiolipin <=> Phosphatidylglycerol. 2 Phosphatidylglycerol <=> Cardiolipin + Glycerol (R07390, EC 2.7.8.-). Catalysed by cardiolipin synthase A/B: cls (ACT75_10840).
- D-Glucose 6-phosphate <=> D-Fructose 6-phosphate (R00771, EC 5.3.1.9). Catalysed by glucose-6-phosphate isomerase: ACT75_10960.
- Lactosylceramide sulfate <=> Gangliotriaosylceramide-II3 sulfate. Gangliotriaosylceramide-II3 sulfate + H2O <=> Lactosylceramide sulfate + N-Acetyl-D-galactosamine (R12963, EC 3.2.1.52). Catalysed by hexosaminidase: ACT75_07730.
- Glutathione <=> Cys-Gly. Glutathione + H2O <=> Cys-Gly + L-Glutamate (R00494, EC 3.4.19.13). Catalysed by gamma-glutamyltranspeptidase / glutathione hydrolase: ggt (ACT75_00795).
- Cys-Gly <=> Glycine + L-Cysteine. Cys-Gly + H2O <=> L-Cysteine + Glycine (R00899, EC 3.4.11.1, 3.4.11.2, 3.4.11.23, 3.4.13.-). Catalysed by leucyl aminopeptidase: ACT75_00985; aminopeptidase N: pepN (ACT75_00025); dipeptidase D: ACT75_04505; PepB aminopeptidase: ACT75_07740.
- Glutathione <=> (5-L-Glutamyl)-L-amino acid. Glutathione + L-Amino acid <=> Cys-Gly + (5-L-Glutamyl)-L-amino acid (R01262, EC 2.3.2.2). Catalysed by gamma-glutamyltranspeptidase / glutathione hydrolase: ggt.
- Glutathione <=> R-S-Glutathione. RX + Glutathione <=> Halide + R-S-Glutathione (R03522, EC 2.5.1.18). Catalysed by glutathione S-transferase: ACT75_01830.
- R-S-Glutathione <=> R-S-Cysteinylglycine. R-S-Glutathione + H2O <=> R-S-Cysteinylglycine + L-Glutamate (R03916, EC 2.3.2.2). Catalysed by gamma-glutamyltranspeptidase / glutathione hydrolase: ggt.
- R-S-Cysteinylglycine <=> S-Substituted L-cysteine. R-S-Cysteinylglycine + H2O <=> S-Substituted L-cysteine + Glycine (R04951, EC 3.4.11.1, 3.4.11.2, 3.4.11.23, 3.4.13.-). Catalysed by leucyl aminopeptidase: ACT75_00985; aminopeptidase N: pepN; dipeptidase D: ACT75_04505; PepB aminopeptidase: ACT75_07740.
- Glutathione disulfide <=> Glutathione. 2 Glutathione + NADP+ <=> Glutathione disulfide + NADPH + H+ (R00115, EC 1.8.1.7). Catalysed by glutathione reductase (NADPH): ACT75_05440.
- Glutathione disulfide <=> Glutathione. 2 Glutathione + ROOH <=> Glutathione disulfide + H2O + ROH (R12578, EC 1.11.1.27). Catalysed by glutathione-dependent peroxiredoxin: ACT75_05985.
- 4-Hydroxy-2-oxoglutarate <=> Glyoxylate. 4-Hydroxy-2-oxoglutarate <=> Pyruvate + Glyoxylate (R00470, EC 4.1.3.42). Catalysed by 2-dehydro-3-deoxyphosphogluconate aldolase / (4S)-4-hydroxy-2-oxoglutarate aldolase: ACT75_03535.
- L-Asparagine <=> L-Aspartate. ATP + L-Aspartate + Ammonia <=> AMP + Diphosphate + L-Asparagine (R00483, EC 6.3.1.1). Catalysed by aspartate--ammonia ligase: ACT75_03825.
- L-Asparagine <=> L-Aspartate. L-Asparagine + H2O <=> L-Aspartate + Ammonia (R00485, EC 3.5.1.1). Catalysed by L-asparaginase: ACT75_03405.
- ITP <=> IMP. ITP + H2O <=> IMP + Diphosphate (R00720, EC 3.6.1.66). Catalysed by XTP/dITP diphosphohydrolase: ACT75_03565; nucleoside triphosphate diphosphatase: ACT75_05100.
- ITP <=> IDP. ATP + IDP <=> ADP + ITP (R00722, EC 2.7.4.6). Catalysed by nucleoside-diphosphate kinase: ACT75_07735.
- Ethanol <=> Acetaldehyde. Ethanol + NAD+ <=> Acetaldehyde + NADH + H+ (R00754, EC 1.1.1.1). Catalysed by S-(hydroxymethyl)glutathione dehydrogenase / alcohol dehydrogenase: ACT75_05650; acetaldehyde dehydrogenase / alcohol dehydrogenase: ACT75_02210.
- D-Ribose <=> D-Ribose 5-phosphate. ATP + D-Ribose <=> ADP + D-Ribose 5-phosphate (R01051, EC 2.7.1.15). Catalysed by ribokinase: ACT75_09045.
- ADP-ribose <=> D-Ribose 5-phosphate. ADP-ribose + H2O <=> AMP + D-Ribose 5-phosphate (R01054, EC 3.6.1.13, 3.6.1.-). Catalysed by ADP-ribose diphosphatase: nudF (ACT75_08025); ADP compounds hydrolase: ACT75_04120.
- Butanal <=> Butanoyl-CoA. Butanal + CoA + NAD+ <=> Butanoyl-CoA + NADH + H+ (R01172, EC 1.2.1.10). Catalysed by acetaldehyde dehydrogenase / alcohol dehydrogenase: ACT75_02210.
- Acyl-[acyl-carrier protein] <=> trans-2,3-Dehydroacyl-[acyl-carrier protein]. Acyl-[acyl-carrier protein] + NADP+ <=> trans-2,3-Dehydroacyl-[acyl-carrier protein] + NADPH + H+ (R01404, EC 1.3.1.10). Catalysed by enoyl-[acyl-carrier protein] reductase I: ACT75_02290.
- D-Xylose <=> D-Xylulose (R01432, EC 5.3.1.5). Catalysed by xylose isomerase: ACT75_06385.
- Deoxycytidine <=> dCMP. dCMP + H2O <=> Deoxycytidine + Orthophosphate (R01664, EC 3.1.3.5, 3.1.3.89). Catalysed by 5'/3'-nucleotidase: ACT75_07700; 5'-deoxynucleotidase: ACT75_00955; 5'-nucleotidase / UDP-sugar diphosphatase: ACT75_06485.
- Butanoic acid <=> Butanoyl-CoA. Butanoyl-CoA + Acetate <=> Butanoic acid + Acetyl-CoA (R01179, EC 2.8.3.8). Catalysed by acetate CoA/acetoacetate CoA-transferase alpha subunit: ACT75_03775; acetate CoA/acetoacetate CoA-transferase beta subunit: ACT75_03780.
- Pyridoxal <=> Pyridoxamine. Pyridoxamine + H2O + Oxygen <=> Pyridoxal + Ammonia + Hydrogen peroxide (R01710, EC 1.4.3.5). Catalysed by pyridoxamine 5'-phosphate oxidase: ACT75_07540.
- Pyridoxal <=> Pyridoxine. Pyridoxine + Oxygen <=> Pyridoxal + Hydrogen peroxide (R01711, EC 1.4.3.5). Catalysed by pyridoxamine 5'-phosphate oxidase: ACT75_07540.
- (R)-S-Lactoylglutathione <=> (R)-Lactate. (R)-S-Lactoylglutathione + H2O <=> Glutathione + (R)-Lactate (R01736, EC 3.1.2.6). Catalysed by hydroxyacylglutathione hydrolase: ACT75_01745, ACT75_09955.
- O-Acetyl-L-homoserine <=> L-Homoserine. Acetyl-CoA + L-Homoserine <=> CoA + O-Acetyl-L-homoserine (R01776, EC 2.3.1.31). Catalysed by homoserine O-acetyltransferase/O-succinyltransferase: ACT75_01160.
- Glutathionylspermidine <=> Spermidine + Glutathione. ATP + Glutathione + Spermidine <=> ADP + Orthophosphate + Glutathionylspermidine (R01917, EC 6.3.1.8). Catalysed by glutathionylspermidine amidase/synthetase: ACT75_06460.
- Glutathionylspermidine <=> Spermidine + Glutathione. Glutathionylspermidine + H2O <=> Glutathione + Spermidine (R01918, EC 3.5.1.78). Catalysed by glutathionylspermidine amidase/synthetase: ACT75_06460.
- D-Mannitol 1-phosphate <=> D-Fructose 6-phosphate. D-Mannitol 1-phosphate + NAD+ <=> D-Fructose 6-phosphate + NADH + H+ (R00758, EC 1.1.1.17). Catalysed by mannitol-1-phosphate 5-dehydrogenase: ACT75_09625.
- Nicotinamide-beta-riboside <=> Nicotinamide. Nicotinamide-beta-riboside + Orthophosphate <=> Nicotinamide + alpha-D-Ribose 1-phosphate (R02294, EC 2.4.2.1). Catalysed by purine-nucleoside phosphorylase: deoD.
- Nicotinamide-beta-riboside <=> Nicotinamide D-ribonucleotide. Nicotinamide D-ribonucleotide + H2O <=> Nicotinamide-beta-riboside + Orthophosphate (R02323, EC 3.1.3.5). Catalysed by 5'/3'-nucleotidase: ACT75_07700; 5'-nucleotidase / UDP-sugar diphosphatase: ACT75_06485.
- Nicotinamide D-ribonucleotide <=> NAD+. NAD+ + H2O <=> AMP + Nicotinamide D-ribonucleotide (R00103, EC 3.6.1.9). Catalysed by nucleoside triphosphate diphosphatase: ACT75_05100.
- Nicotinamide D-ribonucleotide <=> NAD+. ATP + Nicotinamide D-ribonucleotide <=> Diphosphate + NAD+ (R00137, EC 2.7.7.1). Catalysed by HTH-type transcriptional regulator, transcriptional repressor of NAD biosynthesis genes: ACT75_03965.
- Nicotinamide D-ribonucleotide <=> Nicotinamide. Nicotinamide D-ribonucleotide + Diphosphate <=> Nicotinamide + 5-Phospho-alpha-D-ribose 1-diphosphate (R01271, EC 2.4.2.12). Catalysed by nicotinamide phosphoribosyltransferase: ACT75_02880.
- Nicotinamide-beta-riboside <=> Nicotinamide D-ribonucleotide. ATP + Nicotinamide-beta-riboside <=> ADP + Nicotinamide D-ribonucleotide (R02324, EC 2.7.1.22). Catalysed by HTH-type transcriptional regulator, transcriptional repressor of NAD biosynthesis genes: ACT75_03965.
- Deoxycytidine <=> Deoxyuridine. Deoxycytidine + H2O <=> Deoxyuridine + Ammonia (R02485, EC 3.5.4.5). Catalysed by cytidine deaminase: ACT75_09895.
- Deoxyuridine <=> dUMP. ATP + Deoxyuridine <=> ADP + dUMP (R02099, EC 2.7.1.21). Catalysed by thymidine kinase: ACT75_03665.
- Deoxyuridine <=> dUMP. dUMP + H2O <=> Deoxyuridine + Orthophosphate (R02102, EC 3.1.3.5, 3.1.3.89). Catalysed by 5'/3'-nucleotidase: ACT75_07700; 5'-deoxynucleotidase: ACT75_00955; 5'-nucleotidase / UDP-sugar diphosphatase: ACT75_06485.
- Deoxyuridine <=> Uracil. Deoxyuridine + Orthophosphate <=> Uracil + 2-Deoxy-D-ribose 1-phosphate (R02484, EC 2.4.2.3, 2.4.2.1). Catalysed by uridine phosphorylase: ACT75_03835; purine-nucleoside phosphorylase: deoD.
- (R)-S-Lactoylglutathione <=> Methylglyoxal. (R)-S-Lactoylglutathione <=> Glutathione + Methylglyoxal (R02530, EC 4.4.1.5). Catalysed by lactoylglutathione lyase: ACT75_09395.
- Mannitol <=> D-Mannitol 1-phosphate. Protein N(pi)-phospho-L-histidine + Mannitol <=> Protein histidine + D-Mannitol 1-phosphate (R02704, EC 2.7.1.197). Catalysed by mannitol PTS system EIICBA or EIICB component: ACT75_09620.
- beta-D-Fructose 6-phosphate <=> alpha-D-Glucose 6-phosphate. alpha-D-Glucose 6-phosphate <=> beta-D-Fructose 6-phosphate (R02740, EC 5.3.1.9). Catalysed by glucose-6-phosphate isomerase: ACT75_10960.
- 2-Deoxy-D-ribose 5-phosphate <=> D-Glyceraldehyde 3-phosphate. 2-Deoxy-D-ribose 5-phosphate <=> D-Glyceraldehyde 3-phosphate + Acetaldehyde (R01066, EC 4.1.2.4). Catalysed by deoxyribose-phosphate aldolase: ACT75_06150.
- 2-Deoxy-D-ribose 5-phosphate <=> Deoxyribose. 2-Deoxy-D-ribose 5-phosphate + ADP <=> Deoxyribose + ATP (R02750, EC 2.7.1.15). Catalysed by ribokinase: ACT75_09045.
- 3-Oxoacyl-[acyl-carrier protein] <=> (3R)-3-Hydroxyacyl-[acyl-carrier protein]. (3R)-3-Hydroxyacyl-[acyl-carrier protein] + NADP+ <=> 3-Oxoacyl-[acyl-carrier protein] + NADPH + H+ (R02767, EC 1.1.1.100). Catalysed by 3-oxoacyl-[acyl-carrier protein] reductase: fabG.
- (3R)-3-Hydroxyacyl-[acyl-carrier protein] <=> trans-2,3-Dehydroacyl-[acyl-carrier protein]. (3R)-3-Hydroxyacyl-[acyl-carrier protein] <=> trans-2,3-Dehydroacyl-[acyl-carrier protein] + H2O (R10208, EC 4.2.1.59). Catalysed by 3-hydroxyacyl-[acyl-carrier protein] dehydratase / trans-2-decenoyl-[acyl-carrier protein] isomerase: ACT75_00425; 3-hydroxyacyl-[acyl-carrier-protein] dehydratase: ACT75_04685.
- UDP-N-acetylmuramoyl-L-alanine <=> UDP-N-acetylmuramoyl-L-alanyl-D-glutamate. ATP + UDP-N-acetylmuramoyl-L-alanine + D-Glutamate <=> ADP + Orthophosphate + UDP-N-acetylmuramoyl-L-alanyl-D-glutamate (R02783, EC 6.3.2.9). Catalysed by UDP-N-acetylmuramoylalanine--D-glutamate ligase: murD (ACT75_08095).
- UDP-N-acetylmuramoyl-L-alanyl-gamma-D-glutamyl-L-lysine <=> UDPMurNAc(oyl-L-Ala-D-gamma-Glu-L-Lys-D-Ala-D-Ala). ATP + UDP-N-acetylmuramoyl-L-alanyl-gamma-D-glutamyl-L-lysine + D-Alanyl-D-alanine <=> ADP + Orthophosphate + UDPMurNAc(oyl-L-Ala-D-gamma-Glu-L-Lys-D-Ala-D-Ala) (R04573, EC 6.3.2.10). Catalysed by UDP-N-acetylmuramoyl-tripeptide--D-alanyl-D-alanine ligase: murF.
- UDPMurNAc(oyl-L-Ala-D-gamma-Glu-L-Lys-D-Ala-D-Ala) <=> MurAc(oyl-L-Ala-D-gamma-Glu-L-Lys-D-Ala-D-Ala)-diphospho-undecaprenol. UDPMurNAc(oyl-L-Ala-D-gamma-Glu-L-Lys-D-Ala-D-Ala) + di-trans,poly-cis-Undecaprenyl phosphate <=> UMP + MurAc(oyl-L-Ala-D-gamma-Glu-L-Lys-D-Ala-D-Ala)-diphospho-undecaprenol (R05629, EC 2.7.8.13). Catalysed by phospho-N-acetylmuramoyl-pentapeptide-transferase: ACT75_08100.
- MurAc(oyl-L-Ala-D-gamma-Glu-L-Lys-D-Ala-D-Ala)-diphospho-undecaprenol <=> Undecaprenyl-diphospho-N-acetylmuramoyl-(N-acetylglucosamine)-L-alanyl-gamma-D-glutamyl-L-lysyl-D-alanyl-D-alanine. MurAc(oyl-L-Ala-D-gamma-Glu-L-Lys-D-Ala-D-Ala)-diphospho-undecaprenol + UDP-N-acetyl-alpha-D-glucosamine <=> Undecaprenyl-diphospho-N-acetylmuramoyl-(N-acetylglucosamine)-L-alanyl-gamma-D-glutamyl-L-lysyl-D-alanyl-D-alanine + UDP (R05662, EC 2.4.1.227). Catalysed by UDP-N-acetylglucosamine--N-acetylmuramyl-(pentapeptide) pyrophosphoryl-undecaprenol N-acetylglucosamine transferase: ACT75_08085.
- XTP <=> Xanthosine 5'-phosphate. XTP + H2O <=> Xanthosine 5'-phosphate + Diphosphate (R02720, EC 3.6.1.66). Catalysed by XTP/dITP diphosphohydrolase: ACT75_03565.
- Pantetheine <=> Pantetheine 4'-phosphate. ATP + Pantetheine <=> ADP + Pantetheine 4'-phosphate (R02971, EC 2.7.1.33). Catalysed by type I pantothenate kinase: ACT75_04460.
- UDP-N-acetylmuramoyl-L-alanine <=> UDP-N-acetylmuramate. ATP + UDP-N-acetylmuramate + L-Alanine <=> ADP + Orthophosphate + UDP-N-acetylmuramoyl-L-alanine (R03193, EC 6.3.2.8). Catalysed by UDP-N-acetylmuramate--alanine ligase: murC (ACT75_08080).
- 2',3'-Cyclic AMP <=> 3'-AMP. 2',3'-Cyclic AMP + H2O <=> 3'-AMP (R03537, EC 3.1.4.16). Catalysed by 2',3'-cyclic-nucleotide 2'-phosphodiesterase / 3'-nucleotidase: cpdB (ACT75_00825).
- 3'-AMP <=> Adenosine. 3'-AMP + H2O <=> Adenosine + Orthophosphate (R01562, EC 3.1.3.6). Catalysed by 2',3'-cyclic-nucleotide 2'-phosphodiesterase / 3'-nucleotidase: cpdB; 5'/3'-nucleotidase: ACT75_07700.
- 2',3'-Cyclic UMP <=> 3'-UMP. 2',3'-Cyclic UMP + H2O <=> 3'-UMP (R03538, EC 3.1.4.16). Catalysed by 2',3'-cyclic-nucleotide 2'-phosphodiesterase / 3'-nucleotidase: cpdB.
- 3'-UMP <=> Uridine. 3'-UMP + H2O <=> Uridine + Orthophosphate (R01877, EC 3.1.3.6). Catalysed by 2',3'-cyclic-nucleotide 2'-phosphodiesterase / 3'-nucleotidase: cpdB; 5'/3'-nucleotidase: ACT75_07700.
- Carbamate <=> Carbamoyl phosphate. ATP + Carbamate <=> ADP + Carbamoyl phosphate (R01395, EC 2.7.2.2). Catalysed by carbamate kinase: ACT75_03805.
- Hydrogen selenide <=> Selenophosphoric acid. ATP + Hydrogen selenide + H2O <=> AMP + Selenophosphoric acid + Orthophosphate (R03595, EC 2.7.9.3). Catalysed by selenide, water dikinase: ACT75_01335.
- Selenophosphoric acid <=> L-Selenocysteinyl-tRNA(Sec). L-Seryl-tRNA(Sec) + Selenophosphoric acid <=> L-Selenocysteinyl-tRNA(Sec) + Orthophosphate (R08219, EC 2.9.1.1). Catalysed by L-seryl-tRNA(Ser) seleniumtransferase: ACT75_04555.
- Glutaminyl-tRNA <=> L-Glutamine. ATP + L-Glutamine + tRNA(Gln) <=> AMP + Diphosphate + Glutaminyl-tRNA (R03652, EC 6.1.1.18). Catalysed by glutaminyl-tRNA synthetase: ACT75_10885.
- Phylloquinone <=> Phylloquinol. Phylloquinone + NADH + H+ <=> Phylloquinol + NAD+ (R03816, EC 1.6.5.2). Catalysed by NAD(P)H dehydrogenase (quinone): ACT75_11155; NAD(P)H dehydrogenase (quinone): ACT75_06060.
- 2',3'-Cyclic CMP <=> 3'-CMP. 2',3'-Cyclic CMP + H2O <=> 3'-CMP (R03929, EC 3.1.4.16). Catalysed by 2',3'-cyclic-nucleotide 2'-phosphodiesterase / 3'-nucleotidase: cpdB.
- 3'-CMP <=> Cytidine. 3'-CMP + H2O <=> Cytidine + Orthophosphate (R02370, EC 3.1.3.6). Catalysed by 2',3'-cyclic-nucleotide 2'-phosphodiesterase / 3'-nucleotidase: cpdB; 5'/3'-nucleotidase: ACT75_07700.
- Globoside <=> alpha-D-Galactosyl-(1->4)-beta-D-galactosyl-(1->4)-beta-D-glucosyl-(1<->1)-ceramide. alpha-D-Galactosyl-(1->4)-beta-D-galactosyl-(1->4)-beta-D-glucosyl-(1<->1)-ceramide + N-Acetyl-D-galactosamine <=> Globoside + H2O (R04184, EC 3.2.1.52). Catalysed by hexosaminidase: ACT75_07730.
- N-Acetyl-D-galactosaminyl-(N-acetylneuraminyl)-D-galactosyl-D-glucosylceramide <=> GM3. N-Acetyl-D-galactosaminyl-(N-acetylneuraminyl)-D-galactosyl-D-glucosylceramide + H2O <=> GM3 + N-Acetyl-D-galactosamine (R04586, EC 3.2.1.52). Catalysed by hexosaminidase: ACT75_07730.
- L-Selenocystathionine <=> Selenohomocysteine. L-Selenocystathionine + H2O <=> Selenohomocysteine + Ammonia + Pyruvate (R04941, EC 4.4.1.13). Catalysed by cysteine-S-conjugate beta-lyase: ACT75_02550; cysteine-S-conjugate beta-lyase: ACT75_06365.
- Selenohomocysteine <=> L-Selenomethionine. Selenohomocysteine + 5-Methyltetrahydropteroyltri-L-glutamate <=> L-Selenomethionine + Tetrahydropteroyltri-L-glutamate (R09365, EC 2.1.1.14). Catalysed by 5-methyltetrahydropteroyltriglutamate--homocysteine methyltransferase: ACT75_00715.
- L-Selenomethionine <=> Selenomethionyl-tRNA(Met). ATP + L-Selenomethionine + tRNA(Met) <=> AMP + Diphosphate + Selenomethionyl-tRNA(Met) (R04773, EC 6.1.1.10). Catalysed by methionyl-tRNA synthetase: metG (ACT75_09140).
- GA2 <=> Lactosylceramide. GA2 + H2O <=> Lactosylceramide + N-Acetyl-D-galactosamine (R03492, EC 3.2.1.52). Catalysed by hexosaminidase: ACT75_07730.
- 2',3'-Cyclic GMP <=> Guanosine 3'-phosphate. 2',3'-Cyclic GMP + H2O <=> Guanosine 3'-phosphate (R05135, EC 3.1.4.16). Catalysed by 2',3'-cyclic-nucleotide 2'-phosphodiesterase / 3'-nucleotidase: cpdB.
- Guanosine 3'-phosphate <=> Guanosine. Guanosine 3'-phosphate + H2O <=> Guanosine + Orthophosphate (R02148, EC 3.1.3.6). Catalysed by 2',3'-cyclic-nucleotide 2'-phosphodiesterase / 3'-nucleotidase: cpdB; 5'/3'-nucleotidase: ACT75_07700.
- trans-3-Chloroallyl aldehyde <=> trans-3-Chloro-2-propene-1-ol. trans-3-Chloro-2-propene-1-ol + NAD+ <=> trans-3-Chloroallyl aldehyde + NADH + H+ (R05233, EC 1.1.1.1). Catalysed by S-(hydroxymethyl)glutathione dehydrogenase / alcohol dehydrogenase: ACT75_05650; acetaldehyde dehydrogenase / alcohol dehydrogenase: ACT75_02210.
- cis-3-Chloroallyl aldehyde <=> cis-3-Chloro-2-propene-1-ol. cis-3-Chloro-2-propene-1-ol + NAD+ <=> cis-3-Chloroallyl aldehyde + NADH + H+ (R05234, EC 1.1.1.1). Catalysed by S-(hydroxymethyl)glutathione dehydrogenase / alcohol dehydrogenase: ACT75_05650; acetaldehyde dehydrogenase / alcohol dehydrogenase: ACT75_02210.
- Chloroacetic acid <=> Glycolate. Chloroacetic acid + H2O <=> Glycolate + Hydrochloric acid (R05287, EC 3.8.1.2). Catalysed by 2-haloacid dehalogenase: ACT75_05325.
- 1D-chiro-Inositol <=> 1-Keto-D-chiro-inositol. 1D-chiro-Inositol + NAD+ <=> 1-Keto-D-chiro-inositol + NADH + H+ (R09951, EC 1.1.1.369). Catalysed by myo-inositol 2-dehydrogenase / D-chiro-inositol 1-dehydrogenase: ACT75_09635.
- L-Allothreonine <=> L-2-Amino-3-oxobutanoic acid. L-Allothreonine + NADP+ <=> L-2-Amino-3-oxobutanoic acid + NADPH + H+ (R10851, EC 1.1.1.381). Catalysed by 3-hydroxy acid dehydrogenase / malonic semialdehyde reductase: ACT75_11390.
- (S)-2-Aminobutanoate <=> 2-Oxobutanoate. (S)-2-Aminobutanoate + 2-Oxoglutarate <=> 2-Oxobutanoate + L-Glutamate (R10991, EC 2.6.1.42). Catalysed by branched-chain amino acid aminotransferase: ACT75_00925.
- (S)-2-Aminobutanoate <=> gamma-L-Glutamyl-L-2-aminobutyrate. ATP + L-Glutamate + (S)-2-Aminobutanoate <=> ADP + Orthophosphate + gamma-L-Glutamyl-L-2-aminobutyrate (R10993, EC 6.3.2.2). Catalysed by glutamate---cysteine ligase: ACT75_07200.
- H. pylori KDO2-lipid IVA <=> Stearoyl-KDO2-lipid IVA. Octadecanoyl-[acyl-carrier protein] + H. pylori KDO2-lipid IVA <=> Stearoyl-KDO2-lipid IVA + Acyl-carrier protein (R12193, EC 2.3.1.-). Catalysed by Kdo2-lipid IVA lauroyltransferase/acyltransferase: ACT75_11165.
- Acyl-[acyl-carrier protein] <=> Acyl phosphate. Acyl-[acyl-carrier protein] + Orthophosphate <=> Acyl phosphate + Acyl-carrier protein (R12240, EC 2.3.1.274). Catalysed by phosphate acyltransferase: ACT75_05840.
- Acyl-[acyl-carrier protein] + Malonyl-[acyl-carrier protein] <=> 3-Oxoacyl-[acyl-carrier protein] + CO2 + Acyl-carrier protein (R02768, EC 2.3.1.179, 2.3.1.41). Catalysed by 3-oxoacyl-[acyl-carrier-protein] synthase I: ACT75_06525, ACT75_07840; 3-oxoacyl-[acyl-carrier-protein] synthase II: ACT75_06510.

## Other genes on the map
- ACT75_06080: ATP synthase F0F1 subunit A [K02108]
- ACT75_06090: ATP synthase subunit B [K02109]
- ACT75_06085: ATP synthase subunit C [K02110]
- ACT75_06100: ATP synthase subunit alpha [K02111; EC 7.1.2.2, 7.2.2.1]
- ACT75_06110: ATP synthase subunit beta [K02112; EC 7.1.2.2, 7.2.2.1]
- ACT75_06095: ATP F0F1 synthase subunit delta [K02113]
- atpC (ACT75_06115): ATP synthase F0F1 subunit epsilon [K02114]
- ACT75_06105: ATP F0F1 synthase subunit gamma [K02115]
- nagB (ACT75_01605): glucosamine-6-phosphate deaminase [K02564; EC 3.5.99.6]
- ACT75_06465: ADP-heptose--LPS heptosyltransferase [K02843; EC 2.4.99.24]
- ACT75_04415: RfaL protein [K02847; EC 2.4.99.26]
- ACT75_08115: peptidoglycan synthase [K03587; EC 3.4.16.4]
- ACT75_07905: monofunctional biosynthetic peptidoglycan transglycosylase [K03814; EC 2.4.99.28]
- ACT75_01850: NADH dehydrogenase [K03885; EC 1.6.5.9]
- mrcB (ACT75_01500): penicillin-binding protein 1B [K05365; EC 2.4.99.28, 3.4.16.4]
- ACT75_05450: penicillin-binding protein [K05366; EC 2.4.99.28, 3.4.16.4]
- ACT75_02470: penicillin-binding protein 1C [K05367; EC 2.4.99.28]
- ACT75_05890: penicillin-binding protein 2 [K05515; EC 3.4.16.4]
- ACT75_05905: D-alanyl-D-alanine carboxypeptidase [K07258; EC 3.4.16.4]
- ACT75_10270: D-alanyl-D-alanine carboxypeptidase [K07259; EC 3.4.16.4, 3.4.21.-]
- ACT75_00355: nitrate reductase [K07821]

The pathway described above: Metabolic pathways - Aggregatibacter actinomycetemcomitans 624
KEGG pathway aact01100

## Modules complete in this genome
- Serine biosynthesis, glycerate-3P => serine (M00020)
- Cysteine biosynthesis, serine => cysteine (M00021)
- Shikimate pathway, phosphoenolpyruvate + erythrose-4P => chorismate (M00022)
- Tryptophan biosynthesis, chorismate => tryptophan (M00023)
- Riboflavin biosynthesis, plants and bacteria, GTP => riboflavin/FMN/FAD (M00125)
- Tetrahydrofolate biosynthesis, GTP => THF (M00126)
- Fumarate reductase, prokaryotes (M00150)
- Adenine ribonucleotide biosynthesis, IMP => ADP,ATP (M00049)
- Guanine ribonucleotide biosynthesis, IMP => GDP,GTP (M00050)
- Pyrimidine ribonucleotide biosynthesis, UMP => UDP/UTP,CDP/CTP (M00052)
- Deoxyribonucleotide biosynthesis, ADP/GDP/CDP/UDP => dATP/dGTP/dCTP/dUTP (M00053)
- beta-Oxidation, acyl-CoA synthesis (M00086)
- KDO2-lipid A biosynthesis, Raetz pathway, LpxL-LpxM type (M00060)
- CMP-KDO biosynthesis, ribulose-5P => CMP-KDO (M00063)
- ADP-LDmanHep biosynthesis, sedoheptulose-7P => ADP-LDmanHep (M00064)
- Citrate cycle, second carbon oxidation, 2-oxoglutarate => oxaloacetate (M00011)
- Glycolysis, core module involving three-carbon compounds (M00002)
- Gluconeogenesis, oxaloacetate => fructose-6P (M00003)
- Pentose phosphate pathway (Pentose phosphate cycle) (M00004)
- PRPP biosynthesis, ribose-5P => PRPP (M00005)
- Pentose phosphate pathway, oxidative phase, glucose-6P => ribulose-5P (M00006)
- Pentose phosphate pathway, non-oxidative phase, fructose-6P => ribose-5P (M00007)
- Threonine biosynthesis, aspartate => homoserine => threonine (M00018)
- Coenzyme A biosynthesis, pantothenate => CoA (M00120)
- Heme biosynthesis, plants and bacteria, glutamate => heme (M00121)
- Biotin biosynthesis, pimeloyl-ACP/CoA => biotin (M00123)
- Ascorbate degradation, ascorbate => D-xylulose-5P (M00550)
- Galactose degradation, Leloir pathway, galactose => alpha-D-glucose-1P (M00632)
- UDP-Gal biosynthesis, Gal => UDP-Gal (M00554)
- Pimeloyl-ACP biosynthesis, BioC-BioH pathway, malonyl-ACP => pimeloyl-ACP (M00572)
- F-type ATPase, prokaryotes and chloroplasts (M00157)
- Phosphate acetyltransferase-acetate kinase pathway, acetyl-CoA => acetate (M00579)
- Fatty acid biosynthesis, initiation (M00082)
- Fatty acid biosynthesis, elongation (M00083)
- Pyruvate oxidation, pyruvate => acetyl-CoA (M00307)
- Phosphatidylethanolamine (PE) biosynthesis, PA => PS => PE (M00093)
- Arginine biosynthesis, ornithine => arginine (M00844)
- Glycogen biosynthesis, glucose-1P => glycogen/starch (M00854)
- Lipoic acid biosynthesis, plants and bacteria, octanoyl-ACP => dihydrolipoyl-E2/H (M00881)
- Molybdenum cofactor biosynthesis, GTP => molybdenum cofactor (M00880)
- Pyrimidine deoxyribonucleotide biosynthesis, UDP => dTTP (M00938)
- UDP-GlcNAc biosynthesis, prokaryotes, Fru-6P => UDP-GlcNAc (M00909)
- UDP-MurNAc biosynthesis, Fru-6P => UDP-MurNAc (M00995)
- PreQ1 biosynthesis, GTP => 7-Aminomethyl-7-deazaguanine (M00988)
- GDP-Man biosynthesis, Fru-6P => GDP-Man (M01000)
- GDP-6-deoxy-Tal biosynthesis, GDP-Man => GDP-6-deoxy-Tal (M01019)

## Related pathways
- Glycolysis / Gluconeogenesis; Citrate cycle (TCA cycle); Pentose phosphate pathway; Pentose and glucuronate interconversions; Fructose and mannose metabolism; Galactose metabolism; Ascorbate and aldarate metabolism; Fatty acid biosynthesis; Fatty acid degradation; Ubiquinone and other terpenoid-quinone biosynthesis; Oxidative phosphorylation; Arginine biosynthesis; Purine metabolism; Pyrimidine metabolism; Alanine, aspartate and glutamate metabolism; Glycine, serine and threonine metabolism; Monobactam biosynthesis; Cysteine and methionine metabolism; Valine, leucine and isoleucine degradation; Valine, leucine and isoleucine biosynthesis; Lysine biosynthesis; Lysine degradation; Arginine and proline metabolism; Histidine metabolism; Tyrosine metabolism; Benzoate degradation; Tryptophan metabolism; Phenylalanine, tyrosine and tryptophan biosynthesis; Novobiocin biosynthesis; Taurine and hypotaurine metabolism; Selenocompound metabolism; Cyanoamino acid metabolism; D-Amino acid metabolism; Glutathione metabolism; Starch and sucrose metabolism; Other glycan degradation; Amino sugar and nucleotide sugar metabolism; Streptomycin biosynthesis; Lipopolysaccharide biosynthesis; O-Antigen nucleotide sugar biosynthesis; O-Antigen repeat unit biosynthesis; Exopolysaccharide biosynthesis; Peptidoglycan biosynthesis; Teichoic acid biosynthesis; Glycerolipid metabolism; Inositol phosphate metabolism; Glycerophospholipid metabolism; Sphingolipid metabolism; Pyruvate metabolism; Chloroalkane and chloroalkene degradation; Naphthalene degradation; Aminobenzoate degradation; Glyoxylate and dicarboxylate metabolism; Propanoate metabolism; Butanoate metabolism; C5-Branched dibasic acid metabolism; One carbon pool by folate; Methane metabolism; Carbon fixation by Calvin cycle; Other carbon fixation pathways; Thiamine metabolism; Riboflavin metabolism; Vitamin B6 metabolism; Nicotinate and nicotinamide metabolism; Pantothenate and CoA biosynthesis; Biotin metabolism; Lipoic acid metabolism; Folate biosynthesis; Porphyrin metabolism; Terpenoid backbone biosynthesis; Nitrogen metabolism; Sulfur metabolism; Biosynthesis of various plant secondary metabolites; Biosynthesis of unsaturated fatty acids
